ML_bin_9_pep (JianfengLiu1/Biohydrogen_GEMs_iMeta): Purine metabolism
Organism: an organism or community that the file does not name
4 reactions and 1 gene.
The model file names no subsystems; reactions are grouped by the subsystem or pathway that their identifiers have in BiGG, VMH, KEGG or MetaCyc, so a group may be only a fragment of its pathway.

reaction | equation | compartment | EC | gene rule | PMID
AGPOP: DGTP:pyruvate 2-O-phosphotransferase, cytosol | DGDP + H+ + Phosphoenolpyruvate -> DGTP + Pyruvate | cytosol | 2.7.1.40 | - | -
AP3S | ADP + ATP + 4 H+ -> P1,P3-Bis(5-adenosyl) triphosphate + Diphosphate | cytosol | - | ML_bin_9_GM001193 | -
TPHAP | H2O + P1,P3-Bis(5-adenosyl) triphosphate -> ADP + AMP + 5 H+ | cytosol | - | - | -
R1PI | 2-Deoxy-D-ribose 1-phosphate + 2 H+ <-> 2-deoxy-alpha-D-ribose 1-phosphate | cytosol | - | - | -